Path2Models BMID000000140558: Butirosin and neomycin biosynthesis
Organism: Thermomicrobium roseum (strain ATCC 27502 / DSM 5159 / P-2)
2 reactions and 3 genes.
The model assigns no subsystems; reactions are grouped by the KEGG pathway of their KEGG reaction, so a group may be only a fragment of its pathway. Arrows are two-way because the pipeline did not curate directions.

1. ATP:D-glucose 6-phosphotransferase, EC 2.7.1.1, 2.7.1.2
   H(+) + beta-D-glucose 6-phosphate(2-) + ADP ⇌ ATP + D-glucopyranose  (intracellular)
   Genes: trd_0924 or trd_1607

2. FMNH2:NAD+ oxidoreductase, EC 1.5.1.-, 1.5.1.29, 1.5.1.39, 1.5.1.41, 1.5.1.42
   2 H(+) + NADH(2-) + flavin mononucleotide ⇌ FMNH2 + NAD(+)  (intracellular)
   Genes: MetaCyc_GI0S_2706_MONOMER

Genes: trd_0924, trd_1607, MetaCyc_GI0S_2706_MONOMER